434924.5 (emmamglass/PATHGENN): Terpenoid backbone biosynthesis
Organism: Coxiella burnetii CbuK_Q154
9 reactions and 8 genes.
The model file names no subsystems; reactions are grouped by the subsystem or pathway that their identifiers have in BiGG, VMH, KEGG or MetaCyc, so a group may be only a fragment of its pathway.
The model names genes by KEGG entries, such as azz:DEW08_08080. These are probably homologs, not this organism's own genes.

reaction | equation | compartment | EC | gene rule | PMID
(E)-4-hydroxy-3-methylbut-2-en-1-yl-diphosphate:oxidized ferredoxin | 2-C-methyl-D-erythritol2-4-cyclodiphosphate + 2 Reducedferredoxin + 2 H+ <-> 1-Hydroxy-2-methyl-2-butenyl 4-diphosphate + 2 Oxidizedferredoxin + H2O | cytosol | 1.17.7.1 | azz:DEW08_08080 | -
(E)-4-hydroxy-3-methylbut-2-en-1-yl diphosphate reductase | NADH + H+ + 1-Hydroxy-2-methyl-2-butenyl 4-diphosphate -> H2O + NAD + DMAPP | cytosol | 1.17.1.2 | sth:STH1670 | -
(2E,6E)-farnesyl diphosphate synthetase | DMAPP + Isopentenyldiphosphate -> PPi + H+ + Geranyldiphosphate | cytosol | 2.5.1.1 | cbc:CbuK_1114 | -
(2E,6E)-farnesyl diphosphate synthase | Isopentenyldiphosphate + Geranyldiphosphate -> Farnesyldiphosphate + PPi + H+ | cytosol | 2.5.1.10 | cbc:CbuK_1114 | -
(2E,6E)-Farnesyl-Diphosphate:Isopentenyl-Diphosphate Farnesyltranstransferase (Adding 5 Isopentenyl Units) | 5 Isopentenyldiphosphate + Farnesyldiphosphate -> 5 PPi + 5 H+ + Farnesylfarnesylgeraniol | cytosol | 2.5.1.90 | cbc:CbuK_0577 | -
(E)-4-hydroxy-3-methylbut-2-en-1-yl diphosphate reductase | NADPH + H+ + 1-Hydroxy-2-methyl-2-butenyl 4-diphosphate -> H2O + NADP + Isopentenyldiphosphate | cytosol | 1.17.1.2 | sth:STH1670 | -
Di-Trans,Poly-Cis-Decaprenyl-Diphosphate:Isopentenyl-Diphosphate | trans,trans,cis-Geranylgeranyl diphosphate + 7 Isopentenyldiphosphate -> 7 PPi + 7 H+ + Bactoprenyl diphosphate | cytosol | 2.5.1.31 | cbu:CBU_1382 | -
(R)-Mevalonate:NADP+ oxidoreductase (CoA acylating) | Mevalonic acid + 2 NADP + CoA <-> HMG-CoA + 2 NADPH + 2 H+ | cytosol | 1.1.1.34 | cbs:COXBURSA331_A0723 or cbc:CbuK_0218 | -
Atp:(R)-5-Diphosphomevalonate Carboxy-Lyase (Adding Atp; Isopentenyl-Diphosphate-Forming) | 5-diphosphomevalonate + ATP -> Isopentenyldiphosphate + ADP + Phosphate + CO2 | cytosol | 4.1.1.33 | cbc:CbuK_1443 | -

Genes: cbc:CbuK_1114, azz:DEW08_08080, cbs:COXBURSA331_A0723, cbc:CbuK_0218, cbc:CbuK_1443, sth:STH1670, cbc:CbuK_0577, cbu:CBU_1382